Pathway: Streptomycin biosynthesis - Halorhabdus sp. CBA1104
KEGG pathway hala00521
Organism: Halorhabdus sp. CBA1104 (Prokaryotes > Archaea > Methanobacteriota > Halorhabdus)
Derived from the reference map by orthology, which does not show that the pathway is active here.
Class: Metabolism > Biosynthesis of other secondary metabolites

Streptomycin is an aminocyclitol-aminoglycoside antibiotic produced by Streptomyces griseus. Streptomycin consists of aminocyclitol (streptidine), 6-deoxyhexose (streptose), and N-methyl-L-glucosamine moieties, which are formed by independent biosynthetic pathways. All of the moieties are derived from D-glucose. The streptidine moiety is synthesized via myo-inositol, which is then oxidized at C-1 and transaminated to give scyllo-inosamine. After phosphorylation, the compound is transamidinated by arginine. The same procedure is repeated at the C-3 position. The streptose moiety is made from D-glucose via a dTDP-glucose pathway. The exact biosynthetic route for the N-methyl-L-glucosamine moiety is unknown, though the biosynthetic gene cluster have been proposed.

[Reactions]
- D-Glucose 1-phosphate => dTDP-glucose. dTTP + D-Glucose 1-phosphate <=> Diphosphate + dTDP-glucose (R02328, EC 2.7.7.24). Catalysed by glucose-1-phosphate thymidylyltransferase: Hrd1104_03850, Hrd1104_07495, Hrd1104_08790; UDP-N-acetylglucosamine diphosphorylase / glucose-1-phosphate thymidylyltransferase / UDP-N-acetylgalactosamine diphosphorylase / glucosamine-1-phosphate N-acetyltransferase / galactosamine-1-phosphate N-acetyltransferase: Hrd1104_04940.
- 1D-myo-Inositol 3-phosphate => myo-Inositol. 1D-myo-Inositol 3-phosphate + H2O <=> myo-Inositol + Orthophosphate (R01187, EC 3.1.3.25). Catalysed by myo-inositol-1(or 4)-monophosphatase: Hrd1104_04375, Hrd1104_06420, Hrd1104_10660.
- D-Glucose => D-Glucose 6-phosphate. ATP + D-Glucose <=> ADP + D-Glucose 6-phosphate (R00299, EC 2.7.1.2). Catalysed by glucokinase: Hrd1104_07395.

[Compounds on the reference map, across all species]
D-Glucose; D-Glucose 6-phosphate; D-Glucose 1-phosphate; myo-Inositol; Streptomycin; dTDP-4-dehydro-beta-L-rhamnose; 2,4,6/3,5-Pentahydroxycyclohexanone; dTDP-glucose; Streptidine 6-phosphate; Streptomycin 6-phosphate; 1-Amino-1-deoxy-scyllo-inositol; Dihydrostreptomycin 6-phosphate; 1-Amino-1-deoxy-scyllo-inositol 4-phosphate; 1-Guanidino-1-deoxy-scyllo-inositol 4-phosphate; 1D-1-Guanidino-3-amino-1,3-dideoxy-scyllo-inositol; dTDP-L-rhamnose; dTDP-L-dihydrostreptose; 1D-myo-Inositol 3-phosphate; 1-Guanidino-1-deoxy-scyllo-inositol; 1D-1-Guanidino-1-deoxy-3-dehydro-scyllo-inositol; O-(1->4)-alpha-L-Dihydrostreptosyl-streptidine 6-phosphate; NDP-N-methyl-L-glucosamine; N1-Amidinostreptamine 6-phosphate; dTDP-4-oxo-6-deoxy-D-glucose
